Propanoate metabolism in Enterococcus faecium E1039
Subsystem of AGORA2 Enterococcus faecium E1039, a genome-scale metabolic model of Enterococcus faecium E1039, version 2.01. It holds 9 reactions and 15 genes.

reaction | equation | compartment | EC | gene rule | PMID
2HBO: 2-Hydroxybutyrate:NAD+ Oxidoreductase | 2-Hydroxybutyrate + Nicotinamide adenine dinucleotide ⇌ 2-Oxobutanoate + proton + Nicotinamide adenine dinucleotide - reduced | cytosol | 1.1.1.27 | E6A31_RS12500 or EFME1039_RS07790 or E6A31_RS06465 or EFME1039_RS08600 | -
OBTFL: 2-Oxobutanoate formate lyase | 2-Oxobutanoate + Coenzyme A → Formate + Propanoyl-CoA | cytosol | 2.3.1.54 | EFME1039_RS13430 | -
PTA2: Phosphate acetyltransferase | hydrogenphosphate + Propanoyl-CoA → Coenzyme A + Propanoyl phosphate | cytosol | 2.3.1.8 | pta or EFME1039_RS10335 | -
PPAKr: Propionate kinase | ADP + Propanoyl phosphate ⇌ ATP + Propionate | cytosol | 2.7.2.1 | EFME1039_RS11330 or E6A31_RS11830 | -
PYRCT: S 2 Methyl 3 oxopropanoyl CoA pyruvate carboxyltransferase | (S)-methylmalonyl-CoA(5-) + Pyruvate ⇌ Oxaloacetate + Propanoyl-CoA | cytosol | - | E6A31_RS06345 or EFME1039_RS07675 | -
MALCOAPYRCT: Malonyl CoA pyruvate carboxytransferase | Malonyl-CoA + Pyruvate ⇌ Acetyl-CoA + Oxaloacetate | cytosol | - | E6A31_RS06345 or EFME1039_RS07675 | -
AACOAT: Acetoacetyl Coenzyme A:Acetate Coa-Transferase | Acetoacetate + ATP + Coenzyme A → Acetoacetyl-CoA + AMP + Diphosphate | cytosol | 6.2.1.16 | unknown gene and EFME1039_RS07115 | -
BFAPT: ATP:branched-chain-fatty-acid 1-phosphotransferase | ATP + proton + Isobutyrate, 2-Methylpropanoate ⇌ 2-Methylpropanoyl phosphate + ADP | cytosol | - | WP_002286872.1 | -
MMSAD5: 3-Oxopropanoate:NADP+ oxidoreductase (decarboxylating, CoA-acetylating) | Coenzyme A + 3-oxopropanoate + Nicotinamide adenine dinucleotide phosphate ⇌ proton + Malonyl-CoA + Nicotinamide adenine dinucleotide phosphate - reduced | cytosol | - | E6A31_RS02070 or EFME1039_RS12425 | -